Results_151012_glucose_0.25_iMM904_NADcorrected_1127_FTHFLm_YPD (tlawrence3/Tasmanian-Devil): Glycine and Serine Metabolism
Organism: Saccharomyces cerevisiae S288C
5 reactions and 6 genes.
The model file names no subsystems; reactions are grouped by the subsystem or pathway that their identifiers have in BiGG, VMH, KEGG or MetaCyc, so a group may be only a fragment of its pathway.

1. Homoserine dehydrogenase  NADH   irreversible, EC 1.1.1.3
   L Aspartate 4 semialdehyde + H + Nicotinamide adenine dinucleotide reduced → L_Homoserine + NAD+  (cytosol)
   Genes: HOM6 [YJR139C]

2. Phosphoglycerate dehydrogenase, EC 1.1.1.95
   3 Phospho D glycerate + NAD+ → 3_Phosphohydroxypyruvate + H + Nicotinamide adenine dinucleotide reduced  (cytosol)
   Genes: SER3 [YER081W] or SER33 [YIL074C]

3. Phosphoserine transaminase, EC 2.6.1.52
   3_Phosphohydroxypyruvate + L_Glutamate → 2_Oxoglutarate + O Phospho L serine  (cytosol)
   Genes: SER1 [YOR184W]

4. Phosphoserine phosphatase (L-serine), EC 3.1.3.3
   H2O + O Phospho L serine → Phosphate + L_Serine  (cytosol)
   Genes: SER2 [YGR208W]

5. Glycine hydroxymethyltransferase, reversible, EC 2.1.2.1
   L_Serine + 5 6 7 8 Tetrahydrofolate ⇌ Glycine + H2O + 5 10 Methylenetetrahydrofolate  (cytosol)
   Genes: SHM2 [YLR058C]